Cardiolipin Biosynthesis CL(14:0/a-15:0/21:0/i-21:0) (SMP0299683)

Organism: Mus musculus
Category: Metabolite Pathway / Metabolic

Description:
Cardiolipin (CL) is an important component of the inner mitochondrial membrane where it constitutes about 20% of the total lipid composition. It is essential for the optimal function of numerous enzymes that are involved in mitochondrial energy metabolism (Wikipedia). Cardiolipin biosynthesis occurs mainly in the mitochondria, but there also exists an alternative synthesis route for CDP-diacylglycerol that takes place in the endoplasmic reticulum. This second route may supplement this pathway. All membrane-localized enzymes are coloured dark green in the image. First, dihydroxyacetone phosphate (or glycerone phosphate) from glycolysis is used by the cytosolic enzyme glycerol-3-phosphate dehydrogenase [NAD(+)] to synthesize sn-glycerol 3-phosphate. Second, the mitochondrial outer membrane enzyme glycerol-3-phosphate acyltransferase esterifies an acyl-group to the sn-1 position of sn-glycerol 3-phosphate to form 1-acyl-sn-glycerol 3-phosphate (lysophosphatidic acid or LPA). Third, the enzyme 1-acyl-sn-glycerol-3-phosphate acyltransferase converts LPA into phosphatidic acid (PA or 1,2-diacyl-sn-glycerol 3-phosphate) by esterifying an acyl-group to the sn-2 position of the glycerol backbone. PA is then transferred to the inner mitochondrial membrane to continue cardiolipin synthesis. Fourth, magnesium-dependent phosphatidate cytidylyltransferase catalyzes the conversion of PA into CDP-diacylglycerol. Fifth, CDP-diacylglycerol--glycerol-3-phosphate 3-phosphatidyltransferase synthesizes phosphatidylglycerophosphate (PGP). Sixth, phosphatidylglycerophosphatase and protein-tyrosine phosphatase dephosphorylates PGP to form phosphatidylglycerol (PG). Last, cardiolipin synthase catalyzes the synthesis of cardiolipin by transferring a phosphatidyl group from a second CDP-diacylglycerol to PG. It requires a divalent metal cation cofactor.

References:
PMID 3027100, PMID 3755721, PMID 3015943, PMID 1721057, PMID 16682971, PMID 16141072